S100_minglc_871_04-11-2021 (andreas-wagner-uzh/community-assembly-2022): Tyrosine metabolism
Organism: an organism or community that the file does not name
10 reactions.
The model file names no subsystems; reactions are grouped by the subsystem or pathway that their identifiers have in BiGG, VMH, KEGG or MetaCyc, so a group may be only a fragment of its pathway.

1. 1,2-Benzenediol:oxygen oxidoreductase (R00031)
   O2 + 2 L-Tyrosine -> 2 L-Dopa  (cytosol)

2. 1,2-Benzenediol:oxygen oxidoreductase (R00045)
   O2 + 2 L-Dopa -> 2 H2O + 2 Dopaquinone  (cytosol)

3. 4-Hydroxyphenylacetaldehyde:NADP+ oxidoreductase (R02697)
   H2O + NADP + 4-Hydroxyphenylacetaldehyde <-> NADPH + H+ + 4-Hydroxyphenylacetate  (cytosol)

4. 4-hydroxyphenylacetate,NADH:oxygen oxidoreductase (3-hydroxylating) (R02698)
   NADH + O2 + H+ + 4-Hydroxyphenylacetate -> H2O + NAD + Homoprotocatechuate  (cytosol)

5. Gentisate carboxy-lyase (R02489)
   Gentisate <-> CO2 + Quinol  (cytosol)

6. rxn02885 (R04134)
   2-Oxohept-3-enedioate <-> 2-Hydroxyhepta-2,4-dienedioate  (cytosol)

7. 4-Maleylacetoacetate cis-trans-isomerase (R03181)
   4-Maleylacetoacetate -> Fumarylacetoacetate  (cytosol)

8. 5-Carboxymethyl-2-hydroxymuconate (R04379)
   5-Carboxymethyl-2-hydroxymuconate -> 5-Carboxy-2-oxohept-3-enedioate  (cytosol)

9. rxn02883 (R04132)
   H2O + 2-Oxohept-3-enedioate -> 2,4-Dihydroxyhept-2-enedioate  (cytosol)

10. Gentisate:oxygen 1,2-oxidoreductase (decyclizing) (R02656)
   O2 + Gentisate -> Maleylpyruvate  (cytosol)